Organism: Homo sapiens
Category: Metabolic

Reactions and transport
1. NADH + Dihydroxyacetone phosphate + Hydrogen Ion => NAD + Glycerol 3-phosphate; catalysed by Glycerol-3-phosphate dehydrogenase [NAD(+)], cytoplasmic (GPD1)
2. Eicosanoyl-CoA + Glycerol 3-phosphate => Coenzyme A + LPA(20:0/0:0); catalysed by Glycerol-3-phosphate acyltransferase 1, mitochondrial (GPAM)
3. LPA(20:0/0:0) + Palmitoleyl-CoA => Coenzyme A + PA(20:0/16:1(9Z)); catalysed by 1-acyl-sn-glycerol-3-phosphate acyltransferase alpha (AGPAT1)
4. PA(20:0/16:1(9Z)) + Water => DG(20:0/16:1(9Z)/0:0) + Phosphate; catalysed by Phosphatidate phosphatase LPIN1 (LPIN1)
5. DG(20:0/16:1(9Z)/0:0) + alpha-Linolenoyl-CoA => TG(20:0/16:1(9Z)/18:3(9Z,12Z,15Z)) + Coenzyme A; catalysed by Diacylglycerol O-acyltransferase 1 (DGAT1)

Linked pathways
Glycolysis via Dihydroxyacetone phosphate

Proteins
Glycerol-3-phosphate acyltransferase 1, mitochondrial (GPAM, Q9HCL2); Glycerol-3-phosphate dehydrogenase [NAD(+)], cytoplasmic (GPD1, P21695); 1-acyl-sn-glycerol-3-phosphate acyltransferase alpha (AGPAT1, Q99943); Diacylglycerol O-acyltransferase 1 (DGAT1, O75907); Phosphatidate phosphatase LPIN1 (LPIN1, Q14693)

Metabolites
Coenzyme A; DG(20:0/16:1(9Z)/0:0); Dihydroxyacetone phosphate; Eicosanoyl-CoA; Glycerol 3-phosphate; Hydrogen Ion; LPA(20:0/0:0); NAD; NADH; PA(20:0/16:1(9Z)); Palmitoleyl-CoA; Phosphate; TG(20:0/16:1(9Z)/18:3(9Z,12Z,15Z)); Water; alpha-Linolenoyl-CoA

Description
A triglyceride (TG, triacylglycerol, TAG, or triacylglyceride) is an ester derived from glycerol and three fatty acids. Triglycerides are the main constituents of body fat in humans and other animals, as well as vegetable fat. They are also present in the blood to enable the bidirectional transference of adipose fat and blood glucose from the liver, and are a major component of human skin oils. (Wikipedia) De novo biosynthesis of triglycerides is also known as the phosphatidic acid pathway, and it is mainly associated with the liver and adipose tissue. All membrane-localized enzymes are coloured dark green in the image. First, dihydroxyacetone phosphate (or glycerone phosphate) from glycolysis is used by the cytosolic enzyme glycerol-3-phosphate dehydrogenase [NAD(+)] to synthesize sn-glycerol 3-phosphate. Second, the mitochondrial outer membrane enzyme glycerol-3-phosphate acyltransferase esterifies an acyl-group to the sn-1 position of sn-glycerol 3-phosphate to form 1-acyl-sn-glycerol 3-phosphate (lysophosphatidic acid or LPA). The next three steps are localized to the endoplasmic reticulum membrane. The enzyme 1-acyl-sn-glycerol-3-phosphate acyltransferase converts LPA into phosphatidic acid (1,2-diacyl-sn-glycerol 3-phosphate) by esterifying an acyl-group to the sn-2 position of the glycerol backbone. Next, magnesium-dependent phosphatidate phosphatase catalyzes the conversion of phosphatidic acid into diacylglycerol. Last, the enzyme diacylglycerol O-acyltransferase synthesizes triacylglycerol from diacylglycerol and a fatty acyl-CoA.

References
PMID 18238778, PMID 21873652, PMID 16214399, PMID 8944226, PMID 24549054, PMID 7772607, PMID 14702039, PMID 17974005

Pathway: De Novo Triacylglycerol Biosynthesis TG(20:0/16:1(9Z)/18:3(9Z,12Z,15Z)) (SMP0019061, PW019936)